Histidine metabolism in Alistipes putredinis DSM 17216
Subsystem of EMBL GEMs Alistipes putredinis DSM 17216, a genome-scale metabolic model of Alistipes putredinis DSM 17216. It holds 5 reactions and 4 genes.
The model file names no subsystems; reactions are grouped by the subsystem or pathway that their identifiers have in BiGG, VMH, KEGG or MetaCyc, so a group may be only a fragment of its pathway.

1. Histidase r, EC 4.3.1.3
   L-Histidine => Ammonium + Urocanate  (cytosol)
   Genes: hutH

2. Urocanase, EC 4.2.1.49
   H2O + Urocanate => 4-Imidazolone-5-propanoate  (cytosol)
   Genes: ALIPUT_RS01975

3. Imidazolonepropionase, EC 3.5.2.7
   H2O + 4-Imidazolone-5-propanoate => H+ + N-Formimidoyl-L-glutamate  (cytosol)
   Genes: hutI

4. N-Formyl-L-glutamate amidohydrolase, EC 3.5.1.68
   H2O + N-Formyl-L-glutamate => Formate + L-Glutamate + 2 H+  (cytosol)

5. Phosphoribosylpyrophosphate synthetase, EC 2.7.6.1
   ATP + Alpha-D-Ribose 5-phosphate <=> AMP + H+ + 5-Phospho-alpha-D-ribose 1-diphosphate  (cytosol)
   Genes: ALIPUT_RS06520

Genes: hutH, hutI, ALIPUT_RS06520, ALIPUT_RS01975